One subsystem of AGORA2 Salmonella enterica subsp enterica serovar Kentucky str CDC 191, a genome-scale metabolic model of Salmonella enterica subsp enterica serovar Kentucky str CDC 191, version 2.01: 28 reactions and 36 genes.

- 5 Methyltetrahydropteroyltri L glutamate + S-Adenosyl-L-homocysteine + proton <-> S-Adenosyl-L-methionine + Tetrahydropteroyltri L glutamate in the cytosol. Methyltransferase (EC 2.1.1.-), encoded by SEKB_RS19695.
- 3 S-Adenosyl-L-methionine <-> 3 5-Methylthioadenosine + 4 proton + Nicotianamine in the cytosol. S-adenosyl-L-methionine:S-adenosyl-L-methionine 3-amino-3-carboxypropyltransferase, encoded by SEKB_RS11450.
- S-Adenosyl-L-homocysteine + Water <-> Adenosine + L-homocysteine in the cytosol. Adenosylhomocysteinase (EC 3.3.1.1), encoded by WP_001007166.1.
- 5-Methyltetrahydrofolate + L-homocysteine <-> proton + L-methionine + 5,6,7,8-Tetrahydrofolate in the cytosol. 5-MethyltetrahydrofolateL-homocysteine S-methyltransferase (EC 2.1.1.13), encoded by SEKB_RS07970.
- ATP + Water + L-methionine -> S-Adenosyl-L-methionine + hydrogenphosphate + Diphosphate in the cytosol. Methionine Adenosyltransferase (EC 2.5.1.6), encoded by SEKB_RS21660.
- Water + L-methionine -> 2-Oxobutanoate + Methanethiol + Ammonium in the cytosol. methionine g lyase (EC 4.4.1.11), encoded by SEKB_RS20615.
- Water + O-Succinyl-L-homoserine <-> 2-Oxobutanoate + proton + Ammonium + Succinate in the cytosol. O-succinylhomoserine lyase (elimination), reversible (EC 4.2.99.9), encoded by SEKB_RS16110 or SEKB_RS13615 or WP_000197214.1.
- L-cysteine + O-Succinyl-L-homoserine <-> L-cystathionine + proton + Succinate in the cytosol. O-succinylhomoserine lyase reversible (EC 4.2.99.9), encoded by SEKB_RS16110 or WP_000197214.1 or SEKB_RS13615.
- L-cystathionine + Water -> L-homocysteine + Ammonium + Pyruvate in the cytosol. cystathionine b-lyase (EC 4.4.1.8), encoded by WP_000130270.1 or SEKB_RS10480.
- 5 Methyltetrahydropteroyltri L glutamate + L-homocysteine -> L-methionine + Tetrahydropteroyltri L glutamate in the cytosol. 5 methyltetrahydropteroyltriglutamate homocysteine S methyltransferase (EC 2.1.1.14), encoded by SEKB_RS19695.
- L-methionine <-> 2-Aminobut-2-enoate + Methanethiol in the cytosol. L-methionine methanethiol-lyase, encoded by SEKB_RS20615.
- L-Methionine Sulfoxide + Reduced thioredoxin <-> Water + L-methionine + Oxidized thioredoxin in the cytosol. L-methionine-S-oxide reductase, reversible (EC 1.8.4.13, 1.8.4.14), encoded by SEKB_RS14900.
- O-Acetyl-L-serine + Reduced thioredoxin + thiosulfate(2-) <-> Acetate + L-cysteine + proton + Sulfite + Oxidized thioredoxin in the cytosol. cysteine synthase (Thiosulfate) (EC 2.5.1.47), encoded by SEKB_RS11450.
- L-cysteine + Water -> Hydrogen sulfide + Ammonium + Pyruvate in the cytosol. Cysteine Desulfhydrase (EC 4.4.1.1), encoded by WP_000130270.1 or SEKB_RS10480.
- O-Acetyl-L-serine + Hydrogen sulfide -> Acetate + L-cysteine + proton in the cytosol. cysteine synthase (EC 2.5.1.47), encoded by SEKB_RS11450 or (WP_001093872.1 or SEKB_RS11500).
- 2-Oxoglutarate + L-cysteine <-> L-glutamate + 3-mercaptopyruvate in the cytosol. Cysteine Transaminase (EC 2.6.1.1, 2.6.1.3), encoded by WP_000612073.1.
- 2-keto-4-methylthiobutyrate + L-glutamate -> 2-Oxoglutarate + L-methionine in the cytosol. 2-keto-4-methylthiobutyrate transamination (EC 2.6.1.5, 2.6.1.57), encoded by SEKB_RS09855.
- 3-mercaptopyruvate + Sulfite -> Pyruvate + thiosulfate(2-) in the cytosol. 3-Mercaptopyruvate:Cyanide Sulfurtransferase (EC 2.8.1.2), encoded by SEKB_RS05875 or WP_000090727.1.
- 3-Sulfolactate <-> proton + Pyruvate + Sulfite in the cytosol. 3-sulfolactate bisulfite-lyase, encoded by SEKB_RS02155 or WP_001237787.1.
- 3-Mercaptolactate + Nicotinamide adenine dinucleotide <-> proton + 3-mercaptopyruvate + Nicotinamide adenine dinucleotide - reduced in the cytosol. 3-Mercaptolactate:NAD+ Oxidoreductase (EC 1.1.1.27), encoded by SEKB_RS13955.
- hydrogen cyanide + 3-mercaptopyruvate -> proton + Pyruvate + thiocyanate in the cytosol. 3-Mercaptopyruvate Sulfurtransferase (EC 2.8.1.2), encoded by SEKB_RS05875 or WP_000090727.1.
- O-Acetyl-L-homoserine + L-cysteine -> Acetate + L-cystathionine + proton in the cytosol. O-Acetyl-L-homoserine succinate-lyase (adding cysteine) (EC 2.5.1.48), encoded by SEKB_RS16110 or SEKB_RS13615 or WP_000197214.1.
- S-Adenosyl-L-homocysteine + Water <-> Adenine + S-Ribosyl-L-homocysteine in the cytosol. S-adenosylhomocysteine nucleosidase reversible (EC 3.2.2.9), encoded by SEKB_RS05160 and SEKB_RS05160.
- S-Ribosyl-L-homocysteine -> 4,5-dihydroxy-2,3-pentanedione + L-homocysteine in the cytosol. S-ribosylhomocysteine cleavage enzyme (EC 4.4.1.21), encoded by WP_001130194.1 or SEKB_RS19210.
- L-homoserine + Succinyl-CoA -> Coenzyme A + O-Succinyl-L-homoserine in the cytosol. homoserine O-succinyltransferase (EC 2.3.1.46), encoded by SEKB_RS07940 or WP_001122767.1.
- Phosphoadenosine phosphosulfate + Reduced thioredoxin -> 2 proton + adenosine 3,5-bismonophosphate(4-) + Sulfite + Oxidized thioredoxin in the cytosol. RE3009C, encoded by (SEKB_RS07345 and unknown gene) or WP_000534686.1.
- Acetyl-CoA + L-serine -> O-Acetyl-L-serine + Coenzyme A in the cytosol. Serine acetyltransferase (EC 2.3.1.30), encoded by WP_001112113.1 or WP_000888724.1 or SEKB_RS13980.
- L-serine -> Ammonium + Pyruvate in the cytosol. L-Serine Ammonia-Lyase Ec:4.3.1.17, encoded by WP_000622074.1 or ((SEKB_RS10880 or SEKB_RS07510 or SEKB_RS21305 or SEKB_RS01075) and (SEKB_RS10880 or SEKB_RS01075 or SEKB_RS21305 or SEKB_RS07510)).

Genes: SEKB_RS19695, WP_001007166.1, SEKB_RS05160, SEKB_RS11450, WP_000130270.1, SEKB_RS10480, WP_001093872.1, SEKB_RS11500, WP_000612073.1, SEKB_RS05875, WP_000090727.1, SEKB_RS07940, WP_001122767.1, SEKB_RS13955, SEKB_RS21660, SEKB_RS16110, SEKB_RS13615, WP_000197214.1, SEKB_RS20615, SEKB_RS14900, SEKB_RS07970, SEKB_RS07345, WP_000534686.1, WP_001130194.1, SEKB_RS19210, WP_001112113.1, WP_000888724.1, SEKB_RS13980, SEKB_RS02155, WP_001237787.1, SEKB_RS09855, WP_000622074.1, SEKB_RS10880, SEKB_RS07510, SEKB_RS21305, SEKB_RS01075

Subsystem: Methionine and cysteine metabolism